Fructose and mannose metabolism in an organism or community that the file does not name
Subsystem of bin57.mdl (vicru93/Community-scale-metabolic-modelling-in-AD), a genome-scale metabolic model of an organism or community that the file does not name. It holds 3 reactions and 8 genes.
The model file names no subsystems; reactions are grouped by the subsystem or pathway that their identifiers have in BiGG, VMH, KEGG or MetaCyc, so a group may be only a fragment of its pathway.

1. D-Fructose 1-phosphate D-glyceraldehyde-3-phosphate-lyase (rxn01870_c0), EC 4.1.2.13
   D-fructose-1-phosphate ⇌ Glycerone-phosphate + D-Glyceraldehyde  (cytosol)
   Genes: bin57.fa_assembly.RAST.CDS.1478_mRNA and bin57.fa_assembly.RAST.CDS.1909 and bin57.fa_assembly.RAST.CDS.1909_mRNA and bin57.fa_assembly.RAST.CDS.1478

2. L-fucose aldose-ketose-isomerase (rxn02263_c0), EC 5.3.1.3, 5.3.1.25
   L-Fucose ⇌ L-Fuculose  (cytosol)
   Genes: bin57.fa_assembly.RAST.CDS.793 and bin57.fa_assembly.RAST.CDS.793_mRNA

3. D-Mannose 6-phosphate 1,6-phosphomutase (rxn01329_c0), EC 5.4.2.8
   D-mannose-6-phosphate ⇌ D-Mannose1-phosphate  (cytosol)
   Genes: bin57.fa_assembly.RAST.CDS.1606 and bin57.fa_assembly.RAST.CDS.1606_mRNA